Tyrosine metabolism in Gardnerella vaginalis
Subsystem of 2702.174 (emmamglass/bacterialvaginosis_interactions), a genome-scale metabolic model of Gardnerella vaginalis. It holds 5 reactions and 4 genes.
The model file names no subsystems; reactions are grouped by the subsystem or pathway that their identifiers have in BiGG, VMH, KEGG or MetaCyc, so a group may be only a fragment of its pathway.
Identifiers like mtv:RVBD_0781 are KEGG genes, often of other species, which seem to stand in for this genome's matching genes.

reaction | equation | compartment | EC | gene rule | PMID
3,4-Dihydroxy-L-Phenylalanine:Oxygen 4,5-Oxidoreductase (Recyclizing) | O2 + L-Dopa -> 4-(L-Alanin-3-yl)-2-hydroxy-cis,cis-muconate 6-semialdehyde + H+ | cytosol | 1.13.11.-, 1.13.11.29 | mtv:RVBD_0781 | -
3,4-Dihydroxyphenylglycolaldehyde Reductase | 3,4-Dihydroxymandelaldehyde + NADH + H+ <-> 3,4-Dihydroxyphenylethyleneglycol + NAD | cytosol | 1.1.1.1 | gva:HMPREF0424_0254 | -
3-(4-Hydroxyphenyl)pyruvate keto-enol-isomerase | p-hydroxyphenylpyruvate -> 4-Hydroxy-enol-phenylpyruvate | cytosol | 5.3.2.1 | pmf:P9303_17651 | -
5-Oxopent-3-ene-1,2,5-tricarboxylate carboxy-lyase | 5-Carboxy-2-oxohept-3-enedioate + H+ -> 2-Hydroxyhepta-2,4-dienedioate + CO2 | cytosol | 4.1.1.68 | aad:TC41_0457 | -
rxn02885 | 2-Oxohept-3-enedioate <-> 2-Hydroxyhepta-2,4-dienedioate | cytosol | 5.3.2.M1, 5.3.3.- | aad:TC41_0457 | -